Pathway: Metabolic pathways - Lotus japonicus (part 16 of 16)
KEGG pathway lja01100
Organism: Lotus japonicus (Eukaryotes > Plants > Eudicots > Pea family)
Genes are placed on KEGG's reference pathway by orthology. The organism may not use every step.

Further reactions:
  Leucocyanidin <=> Taxifolin. Leucocyanidin + NADP+ <=> Taxifolin + NADPH + H+ (R03636, EC 1.1.1.219). Catalysed by bifunctional dihydroflavonol 4-reductase/flavanone 4-reductase: Lj5g3v0108490.1, Lj5g3v0108500.1, Lj5g3v0108500.2, Lj5g3v0108500.3.
  Leucocyanidin <=> Taxifolin. Leucocyanidin + 2-Oxoglutarate + Oxygen <=> Taxifolin + Succinate + CO2 + H2O (R05723, EC 1.14.20.4). Catalysed by anthocyanidin synthase: 130741126, Lj2g3v2002950.1, Lj4g3v1287330.1.
  1-(1-Alkenyl)-sn-glycero-3-phosphoethanolamine <=> O-1-Alk-1-enyl-2-acyl-sn-glycero-3-phosphoethanolamine. O-1-Alk-1-enyl-2-acyl-sn-glycero-3-phosphoethanolamine + H2O <=> 1-(1-Alkenyl)-sn-glycero-3-phosphoethanolamine + Carboxylate (R07379, EC 3.1.1.4). Catalysed by secretory phospholipase A2: Lj2g3v0914160.1, Lj4g3v3015210.1, Lj5g3v0197020.1; TAG lipase / steryl ester hydrolase / phospholipase A2 / LPA acyltransferase: Lj0g3v0247869.1, Lj0g3v0247879.1, Lj1g3v4202350.1, Lj5g3v1806990.1.
  Teasterone <=> Cathasterone. Cathasterone + Oxygen + Reduced acceptor <=> Teasterone + H2O + Acceptor (R07431, EC 1.14.-.-). Catalysed by 3-epi-6-deoxocathasterone 23-monooxygenase: Lj2g3v1728770.1, Lj2g3v1728770.2; 3-epi-6-deoxocathasterone 23-monooxygenase: 130746580, Lj3g3v2693130.1, Lj3g3v2693130.2.
  Cathasterone <=> 6-Oxocampestanol. 6-Oxocampestanol + Oxygen + NADPH <=> Cathasterone + NADP+ + H2O (R07430, EC 1.14.13.-). Catalysed by steroid 22S-hydroxylase: 130740729, Lj0g3v0324529.1.
  Campestanol <=> 6-Deoxocathasterone. Campestanol + Oxygen + [Reduced NADPH---hemoprotein reductase] <=> 6-Deoxocathasterone + [Oxidized NADPH---hemoprotein reductase] + H2O (R07454, EC 1.14.14.178). Catalysed by steroid 22S-hydroxylase: 130740729, Lj0g3v0324529.1; steroid 22S-hydroxylase: Lj2g3v0043650.1.
  Abscisic acid glucose ester <=> Abscisate. Abscisate + UDP-glucose <=> Abscisic acid glucose ester + UDP (R07575, EC 2.4.1.263). Catalysed by abscisate beta-glucosyltransferase: 130714794, Lj4g3v0620410.1.
  9-cis-Retinol <=> 9-cis-Retinal. 9-cis-Retinol + NADP+ <=> 9-cis-Retinal + NADPH + H+ (R08383, EC 1.1.1.-). Catalysed by dehydrogenase/reductase SDR family member 4: Lj2g3v2878360.1.
  N-Acetyl-D-galactosamine <=> N-Acetyl-alpha-D-galactosamine 1-phosphate. N-Acetyl-D-galactosamine + ATP <=> N-Acetyl-alpha-D-galactosamine 1-phosphate + ADP (R08967, EC 2.7.1.157). Catalysed by N-acetylgalactosamine kinase: Lj0g3v0357339.1, Lj4g3v2263880.1.
  7(1)-Hydroxychlorophyll a <=> Chlorophyll b. 7(1)-Hydroxychlorophyll a + NAD+ <=> Chlorophyll b + NADH + H+ (R09069, EC 1.1.1.294). Catalysed by chlorophyll(ide) b reductase: Lj0g3v0004249.1, Lj0g3v0004249.2, Lj2g3v0783700.1.
  Chlorophyll b <=> Chlorophyllide b. Chlorophyllide b + Phytyl diphosphate <=> Chlorophyll b + Diphosphate (R09067, EC 2.5.1.62). Catalysed by chlorophyll/bacteriochlorophyll a synthase: 130727964, Lj1g3v2372140.1, Lj1g3v2372140.2.
  Chlorophyll b <=> Chlorophyllide b. Chlorophyll b + H2O <=> Chlorophyllide b + Phytol (R09068, EC 3.1.1.14). Catalysed by chlorophyllase: Lj0g3v0271829.1, Lj2g3v0704890.1.
  7(1)-Hydroxychlorophyll a <=> Chlorophyll b. 7(1)-Hydroxychlorophyll a + NADP+ <=> Chlorophyll b + NADPH + H+ (R09070, EC 1.1.1.294). Catalysed by chlorophyll(ide) b reductase: Lj0g3v0004249.1, Lj0g3v0004249.2, Lj2g3v0783700.1.
  7(1)-Hydroxychlorophyll a <=> Chlorophyll a. 7(1)-Hydroxychlorophyll a + 2 Reduced ferredoxin + 2 H+ <=> Chlorophyll a + 2 Oxidized ferredoxin + H2O (R09071, EC 1.17.7.2). Catalysed by 7-hydroxymethyl chlorophyll a reductase: 130726755, Lj0g3v0147089.1.
  Links Long-chain acyl-CoA and CoA. Long-chain acyl-CoA + H2O <=> Long-chain fatty acid + CoA (R09450, EC 3.1.2.2). Catalysed by acyl-coenzyme A thioesterase 1/2/4: 130728250, Lj0g3v0161459.1, Lj1g3v2658230.1, Lj1g3v2658230.2, Lj1g3v2658230.3, Lj1g3v2658230.4, Lj1g3v2658230.5, Lj1g3v2658230.6.
  Phosphatidylinositol-3,4,5-trisphosphate <=> 1-Phosphatidyl-1D-myo-inositol 3,4-bisphosphate. Phosphatidylinositol-3,4,5-trisphosphate + H2O <=> 1-Phosphatidyl-1D-myo-inositol 3,4-bisphosphate + Orthophosphate (R09827, EC 3.1.3.36). Catalysed by synaptojanin: Lj5g3v1913760.1, Lj5g3v1913760.2.
  Leukotriene C4 <=> Leukotriene D4. Leukotriene C4 + H2O <=> Leukotriene D4 + L-Glutamate (R09875, EC 3.4.19.14). Catalysed by gamma-glutamyltranspeptidase / glutathione hydrolase / leukotriene-C4 hydrolase: 130723912, Lj0g3v0143209.1, Lj2g3v0894400.1.
  Linamarin <=> Acetone cyanohydrin. Linamarin + H2O <=> Acetone cyanohydrin + beta-D-Glucose (R10040, EC 3.2.1.21). Catalysed by beta-glucosidase: Lj0g3v0195569.1, Lj0g3v0362549.1, Lj1g3v2156590.2, Lj3g3v0464860.1, Lj3g3v0786210.1, Lj3g3v0786210.2, Lj3g3v0786210.3, Lj3g3v0786210.4, Lj3g3v0824680.1, Lj3g3v3281600.3, Lj3g3v3281600.4, Lj3g3v3281690.2, Lj3g3v3281690.3, Lj3g3v3281690.4, Lj4g3v1107470.2, Lj4g3v1107470.3, Lj4g3v1107470.4, Lj5g3v0391400.2; beta-glucosidase: Lj0g3v0132459.1, Lj0g3v0305169.1, Lj0g3v0305169.2, Lj0g3v0321239.1, Lj1g3v3975550.1, Lj1g3v3975550.2, Lj1g3v3975550.3, Lj6g3v0607240.1, Lj6g3v1801980.1, Lj6g3v1801980.2, Lj6g3v1801980.3; beta-glucosidase: Lj0g3v0223209.1, Lj0g3v0252079.1, Lj0g3v0252079.2, Lj0g3v0252079.3, Lj2g3v0689040.1, Lj4g3v2400910.1, Lj4g3v2400910.2, Lj6g3v1879940.1, Lj6g3v1879970.1.
  Very-long-chain (3R)-3-hydroxyacyl-CoA <=> Very-long-chain 3-oxoacyl-CoA. Very-long-chain (3R)-3-hydroxyacyl-CoA + NADP+ <=> Very-long-chain 3-oxoacyl-CoA + NADPH + H+ (R10826, EC 1.1.1.330). Catalysed by 17beta-estradiol 17-dehydrogenase / very-long-chain 3-oxoacyl-CoA reductase: Lj0g3v0295429.1, Lj4g3v2717040.1, Lj6g3v0585170.1.
  Very-long-chain (3R)-3-hydroxyacyl-CoA <=> Very-long-chain trans-2,3-dehydroacyl-CoA. Very-long-chain (3R)-3-hydroxyacyl-CoA <=> Very-long-chain trans-2,3-dehydroacyl-CoA + H2O (R10827, EC 4.2.1.134). Catalysed by very-long-chain (3R)-3-hydroxyacyl-CoA dehydratase: Lj0g3v0016519.1, Lj0g3v0339429.1, Lj0g3v0339429.2, Lj3g3v3155120.1.
  1-Phosphatidyl-1D-myo-inositol 3,5-bisphosphate <=> 1-Phosphatidyl-1D-myo-inositol 5-phosphate. 1-Phosphatidyl-1D-myo-inositol 3,5-bisphosphate + H2O <=> 1-Phosphatidyl-1D-myo-inositol 5-phosphate + Orthophosphate (R10928, EC 3.1.3.95). Catalysed by myotubularin-related protein 1/2: 130738424, Lj5g3v1737130.1.
  (S)-2-Aminobutanoate <=> 2-Oxobutanoate. (S)-2-Aminobutanoate + 2-Oxoglutarate <=> 2-Oxobutanoate + L-Glutamate (R10991, EC 2.6.1.42). Catalysed by branched-chain amino acid aminotransferase: 130714047, 130723989, 130724052, 130740943, Lj0g3v0097809.1, Lj0g3v0334729.1, Lj0g3v0334729.2, Lj0g3v0334729.3, Lj2g3v1983990.1, Lj4g3v0412790.1, Lj4g3v0412790.2, Lj4g3v0412790.3, Lj4g3v0412790.4.
  (S)-2-Aminobutanoate <=> 2-Oxobutanoate. L-Alanine + 2-Oxobutanoate <=> Pyruvate + (S)-2-Aminobutanoate (R10992, EC 2.6.1.44). Catalysed by alanine-glyoxylate transaminase / (R)-3-amino-2-methylpropionate-pyruvate transaminase: 130714364, 130725130, 130728037, 130736930, Lj1g3v2444980.1, Lj4g3v2800580.1.
  (S)-2-Aminobutanoate <=> gamma-L-Glutamyl-L-2-aminobutyrate. ATP + L-Glutamate + (S)-2-Aminobutanoate <=> ADP + Orthophosphate + gamma-L-Glutamyl-L-2-aminobutyrate (R10993, EC 6.3.2.2). Catalysed by glutamate---cysteine ligase: 130711046, 130735881, Lj4g3v2951270.1.
  gamma-L-Glutamyl-L-2-aminobutyrate <=> Ophthalmate. ATP + gamma-L-Glutamyl-L-2-aminobutyrate + Glycine <=> ADP + Orthophosphate + Ophthalmate (R10994, EC 6.3.2.3). Catalysed by glutathione synthase: 130731213, 130731214, Lj1g3v4954990.1, Lj1g3v4955000.1, Lj1g3v4955040.1.
  1-Phosphatidyl-1D-myo-inositol 3,5-bisphosphate <=> 1-Phosphatidyl-1D-myo-inositol 3-phosphate. 1-Phosphatidyl-1D-myo-inositol 3,5-bisphosphate + H2O <=> 1-Phosphatidyl-1D-myo-inositol 3-phosphate + Orthophosphate (R12124, EC 3.1.3.-). Catalysed by phosphatidylinositol 3,5-bisphosphate 5-phosphatase: Lj3g3v2575920.1, Lj3g3v2575920.2, Lj3g3v2575920.3, Lj3g3v3755430.1, Lj3g3v3755430.2, Lj4g3v2215270.1, Lj6g3v1161810.1, Lj6g3v1161810.2.
  Polyprenol <=> Dolichol. Dolichol + NADP+ <=> Polyprenol + NADPH + H+ (R12299, EC 1.3.1.94). Catalysed by 3-oxo-5-alpha-steroid 4-dehydrogenase 3 / polyprenol reductase: 130747553, Lj3g3v3396900.1.
  Dolichol <=> Dolichyl phosphate. CTP + Dolichol <=> CDP + Dolichyl phosphate (R01018, EC 2.7.1.108). Catalysed by dolichol kinase: 130746953, Lj3g3v1102870.1.
  Dolichol <=> Dolichal. Dolichol + NADP+ <=> Dolichal + NADPH + H+ (R13403, EC 1.1.1.441). Catalysed by polyprenol dehydrogenase [NAD(P)H]: 130742736, Lj0g3v0095029.1.
  Dolichal <=> ditrans,polycis-Polyprenal. Dolichal + NADP+ <=> ditrans,polycis-Polyprenal + NADPH + H+ (R13444, EC 1.3.1.94). Catalysed by 3-oxo-5-alpha-steroid 4-dehydrogenase 3 / polyprenol reductase: 130747553, Lj3g3v3396900.1.
  C22972 <=> C22966 + Hexadecanoic acid. C22972 + H2O <=> C22966 + Hexadecanoic acid (R12687, EC 3.-.-.-). Catalysed by GPI inositol-deacylase: 130729647, Lj1g3v3754820.1, Lj1g3v3754820.2.
  C22966 <=> C22967. C22966 + H2O <=> C22967 + Unsaturated fatty acid (R13395, EC 3.1.1.-). Catalysed by post-GPI attachment to proteins factor 3: Lj2g3v0450440.1, Lj3g3v0397260.1, Lj3g3v0397260.2.
  Daidzin <=> Daidzein. Daidzin + H2O <=> Daidzein + beta-D-Glucose (R13051, EC 3.2.1.21). Catalysed by beta-glucosidase: Lj0g3v0132459.1, Lj0g3v0305169.1, Lj0g3v0305169.2, Lj0g3v0321239.1, Lj1g3v3975550.1, Lj1g3v3975550.2, Lj1g3v3975550.3, Lj6g3v0607240.1, Lj6g3v1801980.1, Lj6g3v1801980.2, Lj6g3v1801980.3; beta-glucosidase: Lj0g3v0223209.1, Lj0g3v0252079.1, Lj0g3v0252079.2, Lj0g3v0252079.3, Lj2g3v0689040.1, Lj4g3v2400910.1, Lj4g3v2400910.2, Lj6g3v1879940.1, Lj6g3v1879970.1.
  Polyprenol <=> ditrans,polycis-Polyprenal. Polyprenol + NAD+ <=> ditrans,polycis-Polyprenal + NADH + H+ (R13402, EC 1.1.1.441). Catalysed by polyprenol dehydrogenase [NAD(P)H]: 130742736, Lj0g3v0095029.1.
  Acyl-[acyl-carrier protein] + Malonyl-[acyl-carrier protein] <=> 3-Oxoacyl-[acyl-carrier protein] + CO2 + Acyl-carrier protein (R02768, EC 2.3.1.179). Catalysed by 3-oxoacyl-[acyl-carrier-protein] synthase II: Lj0g3v0075349.1, Lj0g3v0092509.1, Lj0g3v0092509.2, Lj0g3v0190609.1, Lj0g3v0190609.2, Lj4g3v2214840.1, Lj4g3v3014300.1, Lj4g3v3014310.1, Lj6g3v1163990.1, Lj6g3v1163990.2.

Other genes on the map:
  Lj1g3v3904490.1: - [K00411; EC 7.1.1.8]
  Lj0g3v0309079.1: - [K00412]
  Ljmitog3v0000640.1 (Ljmtg3v0000640.1): - [K00412]
  Lj0g3v0237849.1: - [K00413]
  Lj0g3v0304859.1: - [K00413]
  Lj5g3v0931370.1: - [K00413]
  130726478: ubiquinol-cytochrome c reductase subunit 6 [K00416]
  Lj6g3v2222110.1: - [K00416]
  Lj1g3v4804100.1: - [K00417]
  130724203: ubiquinol-cytochrome c reductase subunit 9 [K00419]
  Lj6g3v0025630.1: - [K00419]
  Lj6g3v0025630.2: - [K00419]
  Lj6g3v0025630.3: - [K00419]
  Lj0g3v0041659.1: - [K01535; EC 7.1.2.1]
  Lj0g3v0067579.1: - [K01535; EC 7.1.2.1]
  Lj0g3v0067579.2: - [K01535; EC 7.1.2.1]
  Lj1g3v1966250.1: - [K01535; EC 7.1.2.1]
  Lj1g3v1966250.2: - [K01535; EC 7.1.2.1]
  Lj1g3v1966250.3: - [K01535; EC 7.1.2.1]
  Lj1g3v1966250.4: - [K01535; EC 7.1.2.1]
  Lj1g3v5061270.1: - [K01535; EC 7.1.2.1]
  Lj2g3v1024320.1: - [K01535; EC 7.1.2.1]
  Lj3g3v0527240.1: - [K01535; EC 7.1.2.1]
  Lj3g3v0527240.2: - [K01535; EC 7.1.2.1]
  Lj4g3v1604460.1: - [K01535; EC 7.1.2.1]
  Lj4g3v1604460.2: - [K01535; EC 7.1.2.1]
  Lj4g3v1604460.3: - [K01535; EC 7.1.2.1]
  Lj4g3v2120500.1: - [K01535; EC 7.1.2.1]
  Lj6g3v1088780.1: - [K01535; EC 7.1.2.1]
  Lj6g3v1358600.1: - [K01535; EC 7.1.2.1]
  Ljchlorog3v0000420.1 (Ljclg3v0000420.1): - [K02108]
  130727367: ATP synthase subunit b', chloroplastic [K02109]
  Lj0g3v0341139.1: - [K02109]
  Lj0g3v0295119.1: - [K02110]
  Ljchlorog3v0000430.1 (Ljclg3v0000430.1): - [K02110]
  Ljchlorog3v0000470.1 (Ljclg3v0000470.1): - [K02111; EC 7.1.2.2, 7.2.2.1]
  130714656: LOW QUALITY PROTEIN: ATP synthase subunit beta, chloroplastic-like [K02112; EC 7.1.2.2, 7.2.2.1]
  Lj0g3v0054299.1: - [K02112; EC 7.1.2.2, 7.2.2.1]
  Ljchlorog3v0000060.1 (Ljclg3v0000060.1): - [K02112; EC 7.1.2.2, 7.2.2.1]
  130731420: ATP synthase subunit delta, chloroplastic [K02113]
  Lj1g3v5038250.1: - [K02113]
  130721930: ATP synthase gamma chain 1, chloroplastic [K02115]
  130722151: LOW QUALITY PROTEIN: ATP synthase gamma chain 2, chloroplastic-like [K02115]
  Lj6g3v0870190.1: - [K02115]
  Lj6g3v0870200.1: - [K02115]
  Lj6g3v0870200.2: - [K02115]
  Ljmitog3v0000190.1 (Ljmtg3v0000190.1): - [K02126]
  Ljmitog3v0000550.1 (Ljmtg3v0000550.1): - [K02126]
  Lj0g3v0124339.1: - [K02132]
  Ljmitog3v0000450.1 (Ljmtg3v0000450.1): - [K02132]
  130717166: F-type H+-transporting ATPase subunit beta [K02133; EC 7.1.2.2]
  Lj5g3v2169420.1: - [K02133; EC 7.1.2.2]
  130743316: F-type H+-transporting ATPase subunit delta [K02134]
  Lj3g3v0612690.1: - [K02134]
  130745673: F-type H+-transporting ATPase subunit epsilon [K02135]
  130736639: F-type H+-transporting ATPase subunit gamma [K02136]
  Lj0g3v0316469.1: - [K02136]
  130710979: F-type H+-transporting ATPase subunit O [K02137]
  Lj4g3v0450050.1: - [K02137]
  130720318: F-type H+-transporting ATPase subunit d [K02138]
  Lj5g3v1853030.1: - [K02138]
  Lj2g3v1705400.1: - [K02140]
  Lj4g3v3018420.1: - [K02140]
  Lj2g3v1828360.2: - [K02144]
  130745650: V-type H+-transporting ATPase subunit A [K02145; EC 7.1.2.2]
  Lj3g3v2038850.1: - [K02145; EC 7.1.2.2]
  130728478: V-type H+-transporting ATPase subunit d [K02146]
  Lj1g3v2952250.1: - [K02146]
  Lj2g3v1968210.1: - [K02146]
  Lj0g3v0302619.1: - [K02147]
  Lj0g3v0302619.2: - [K02147]
  Lj0g3v0302619.3: - [K02147]
  Lj5g3v2246070.1: - [K02147]
  130729767: V-type H+-transporting ATPase subunit C [K02148]
  Lj1g3v3903050.1: - [K02148]
  130745739: V-type H+-transporting ATPase subunit D [K02149]
  Lj3g3v2108170.1: - [K02149]
  Lj0g3v0349569.1: - [K02150]
  Lj4g3v3002500.1: - [K02150]
  Lj1g3v4450310.1: - [K02151]
  Lj1g3v4579500.1: - [K02152]
  Lj5g3v0628100.1: - [K02152]
  Lj0g3v0106859.1: - [K02153]
  Lj2g3v3224260.1: - [K02153]
  Lj0g3v0009329.1: - [K02154]
  Lj0g3v0228679.1: - [K02154]
  Lj3g3v3087270.1: - [K02154]
  Lj3g3v3087270.2: - [K02154]
  Lj0g3v0290909.1: - [K02155]
  Lj2g3v1707550.1: - [K02155]
  Lj3g3v3386880.1: - [K02155]
  Lj0g3v0062579.1: - [K02256; EC 7.1.1.9]
  Lj0g3v0347809.1: - [K02256; EC 7.1.1.9]
  Ljmitog3v0000010.1 (Ljmtg3v0000010.1): - [K02256; EC 7.1.1.9]
  130726324: cytochrome c oxidase assembly protein subunit 11 [K02258]
  130718377: cytochrome c oxidase assembly protein subunit 17 [K02260]
  Lj0g3v0326899.1: - [K02260]
  Lj0g3v0062549.1: - [K02261]
  Lj0g3v0175899.1: - [K02261]
  Ljmitog3v0000870.1 (Ljmtg3v0000870.1): - [K02261]
  130732065: cytochrome c oxidase subunit 3 [K02262]
  Ljmitog3v0000660.1 (Ljmtg3v0000660.1): - [K02262]
  Lj3g3v0115940.1: - [K02265]
  Lj3g3v2235770.1: - [K02265]
  130714247: cytochrome c oxidase subunit 6a [K02266]
  Lj4g3v0685290.1: - [K02266]
  Lj4g3v0685290.2: - [K02266]
  Lj1g3v0250170.1: - [K02267]
  Lj4g3v2021650.1: - [K02267]
  130718111: cytochrome b6-f complex subunit 4 [K02637]
  Lj0g3v0160239.1: - [K02637]
  Ljchlorog3v0010790.1 (Ljclg3v0010790.1): - [K02637]
  Ljchlorog3v0010800.1 (Ljclg3v0010800.1): - [K02637]
  130727859: plastocyanin [K02638]
  Lj1g3v2264820.1: - [K02638]
  130710917: ferredoxin C 2, chloroplastic [K02639]
  130711442: ferredoxin [K02639]
  130723243: ferredoxin-like [K02639]
  130731111: ferredoxin, root R-B1-like [K02639]
  130741397: ferredoxin C 1, chloroplastic [K02639]
  130747146: ferredoxin, root R-B2 [K02639]
  Lj0g3v0323599.1: - [K02639]
  Lj1g3v3906720.1: - [K02639]
  Lj1g3v4897990.1: - [K02639]
  Lj3g3v2994500.2: - [K02639]
  Lj4g3v2690750.1: - [K02639]
  Lj6g3v2274750.2: - [K02639]
  130710942: ferredoxin--NADP reductase, leaf isozyme, chloroplastic [K02641; EC 1.18.1.2]
  130724397: ferredoxin--NADP reductase, root isozyme, chloroplastic [K02641; EC 1.18.1.2]
  Lj4g3v1037740.1: - [K02641; EC 1.18.1.2]
  Lj4g3v1037740.2: - [K02641; EC 1.18.1.2]
  Lj6g3v1643270.1: - [K02641; EC 1.18.1.2]
  130718066: photosystem I reaction center subunit II, chloroplastic-like [K02692]
  130718541: photosystem I reaction center subunit IV, chloroplastic [K02693]
  Lj0g3v0308159.1: - [K02693]
  130722972: photosystem I reaction center subunit III, chloroplastic [K02694]
  Lj6g3v1689490.1: - [K02694]
  130709551: photosystem I reaction center subunit VI-2, chloroplastic-like [K02695]
  130745909: photosystem I reaction center subunit VI, chloroplastic-like isoform X1 [K02695]
  Lj0g3v0300899.1: - [K02695]
  130715501: photosystem I reaction center subunit psaK, chloroplastic [K02698]
  Lj0g3v0074359.1: - [K02698]
  Lj2g3v3249970.1: - [K02698]
  Lj4g3v0472840.1: - [K02698]
  130728336: photosystem I reaction center subunit XI, chloroplastic [K02699]
  Lj4g3v3116180.1: - [K02699]
  130712117: photosystem I reaction center subunit N, chloroplastic-like [K02701]
  130713856: photosystem I reaction center subunit N, chloroplastic-like [K02701]
  Lj1g3v1276990.1: - [K02701]
  Lj1g3v1290560.1: - [K02701]
  Lj4g3v2754390.1: - [K02701]
  Ljchlorog3v0010730.1 (Ljclg3v0010730.1): - [K02704]
  130724916: photosystem II CP43 chlorophyll apoprotein [K02705]
  Ljchlorog3v0010750.1 (Ljclg3v0010750.1): - [K02709]
  Lj0g3v0343789.1: - [K02712]
  Ljchlorog3v0000530.1 (Ljclg3v0000530.1): - [K02712]
  Lj0g3v0053959.1: - [K02714]
  Ljchlorog3v0000320.1 (Ljclg3v0000320.1): - [K02714]
  130710951: oxygen-evolving enhancer protein 1, chloroplastic [K02716]
  130712375: oxygen-evolving enhancer protein 1, chloroplastic-like [K02716]
  130740783: oxygen-evolving enhancer protein 1, chloroplastic-like [K02716]
  Lj2g3v1828680.1: - [K02716]
  Lj4g3v0877710.1: - [K02716]
  130723220: oxygen-evolving enhancer protein 2, chloroplastic [K02717]
  130728811: psbP-like protein 1, chloroplastic [K02717]
  130733272: oxygen-evolving enhancer protein 2, chloroplastic-like [K02717]
  Lj1g3v3194570.1: - [K02717]
  Lj1g3v3194570.2: - [K02717]
  Lj2g3v3071910.1: - [K02717]
  130718733: photosystem II reaction center W protein, chloroplastic-like isoform X1 [K02721]
  130730569: photosystem II reaction center W protein, chloroplastic-like [K02721]
  Lj1g3v4451560.1: - [K02721]
  130724317: photosystem II core complex proteins psbY, chloroplastic-like [K02723]
  130725868: photosystem II core complex proteins psbY, chloroplastic-like [K02723]
  Lj0g3v0043209.1: - [K02723]
  Lj0g3v0043219.1: - [K02723]
  Lj0g3v0231399.1: - [K02723]
  130748243: photosystem II 10 kDa polypeptide, chloroplastic [K03541]
  Lj3g3v0966470.1: - [K03541]
  130737826: photosystem II 22 kDa protein, chloroplastic [K03542]
  Lj1g3v0816020.1: - [K03542]
  Lj1g3v0816020.2: - [K03542]
  Lj1g3v0816020.3: - [K03542]
  Lj1g3v0816020.4: - [K03542]
  Lj1g3v0816020.5: - [K03542]
  Lj1g3v0816020.6: - [K03542]
  130718561: V-type H+-transporting ATPase 21kDa proteolipid subunit [K03661]
  Lj5g3v0539960.1: - [K03661]
  Lj0g3v0132519.1: - [K03885; EC 1.6.5.9]
  Lj2g3v2279580.1: - [K03885; EC 1.6.5.9]
  Lj2g3v2279580.2: - [K03885; EC 1.6.5.9]
  Lj2g3v2279580.3: - [K03885; EC 1.6.5.9]
  Lj3g3v2873580.1: - [K03885; EC 1.6.5.9]
  Lj4g3v0445550.1: - [K03885; EC 1.6.5.9]
  Lj4g3v0447890.1: - [K03885; EC 1.6.5.9]
  Lj6g3v2083620.1: - [K03885; EC 1.6.5.9]
  130720094: NADH dehydrogenase (ubiquinone) Fe-S protein 4 [K03937]
  Lj5g3v2302920.1: - [K03937]
  130731103: NADH dehydrogenase (ubiquinone) Fe-S protein 5 [K03938]
  Lj1g3v4885890.1: - [K03938]
  130747834: NADH dehydrogenase (ubiquinone) Fe-S protein 6 [K03939]
  Lj3g3v3639690.1: - [K03939]
  Lj3g3v0461220.1: - [K03945]
  130747703: NADH dehydrogenase (ubiquinone) 1 alpha subcomplex subunit 2 [K03946]
  Lj3g3v3527370.1: - [K03946]
  Lj3g3v3527370.2: - [K03946]
  130720129: NADH dehydrogenase (ubiquinone) 1 alpha subcomplex subunit 5 [K03949]
  Lj0g3v0180799.1: - [K03949]
  130745405: NADH dehydrogenase (ubiquinone) 1 alpha subcomplex subunit 6 [K03950]
  Lj3g3v1906600.1: - [K03950]
  130746638: NADH dehydrogenase (ubiquinone) 1 alpha subcomplex subunit 8 [K03952]
  130716897: NADH dehydrogenase (ubiquinone) 1 alpha subcomplex subunit 9 [K03953]
  Lj0g3v0045219.1: - [K03953]
  Lj0g3v0306399.1: - [K03953]
  Lj1g3v2840250.1: - [K03955]
  Lj6g3v1721600.1: - [K03955]
  130747546: NADH dehydrogenase (ubiquinone) 1 beta subcomplex subunit 9 [K03965]
  Lj3g3v3386740.1: - [K03965]
  130738900: NADH dehydrogenase (ubiquinone) 1 beta subcomplex subunit 10 [K03966]
  130739188: GPI-anchor transamidase subunit GAA1 [K05289]
  Lj2g3v0932830.1: - [K05289]
  130724251: GPI-anchor transamidase subunit K [K05290]
  Lj0g3v0258929.1: - [K05290]
  Lj0g3v0258929.2: - [K05290]
  130729370: GPI-anchor transamidase subunit S [K05291]
  Lj1g3v3556960.1: - [K05291]
  130748059: GPI-anchor transamidase subunit T [K05292]
  Lj3g3v0730440.1: - [K05292]
  130714855: GPI-anchor transamidase subunit U [K05293]
  Lj4g3v1355820.1: - [K05293]
  Lj1g3v2883910.1: - [K08738]
  130709526: photosynthetic NDH subunit of lumenal location 3, chloroplastic [K08901]
  130739804: photosynthetic NDH subunit of lumenal location 2, chloroplastic [K08901]
  130742659: oxygen-evolving enhancer protein 3-2, chloroplastic [K08901]
  Lj2g3v1277640.1: - [K08901]
  Lj3g3v0514040.1: - [K08901]
  Lj3g3v1556590.1: - [K08901]
  130746770: photosystem II repair protein PSB27-H1, chloroplastic [K08902]
  Lj3g3v2785700.1: - [K08902]
  130720875: photosystem II reaction center PSB28 protein, chloroplastic [K08903]
  Lj0g3v0045079.1: - [K08903]
  Lj0g3v0240429.1: - [K08903]
  Lj0g3v0343809.1: - [K08903]
  130745555: photosystem I reaction center subunit V, chloroplastic [K08905]
  Lj3g3v1933120.1: - [K08905]
  130715747: cytochrome c6, chloroplastic [K08906]
  Lj4g3v0655900.1: - [K08906]
  130737934: light-harvesting complex I chlorophyll a/b binding protein 1 [K08907]
  Lj0g3v0309549.1: - [K08908]
  Lj3g3v2531180.1: - [K08908]
  Lj6g3v1176180.1: - [K08908]
  130734440: light-harvesting complex I chlorophyll a/b binding protein 3 [K08909]
  Lj1g3v0948600.1: - [K08909]
  130743223: light-harvesting complex I chlorophyll a/b binding protein 4 [K08910]
  Lj1g3v0514170.1: - [K08910]
  130721785: light-harvesting complex I chlorophyll a/b binding protein 5 [K08911]
  Lj1g3v1650110.1: - [K08911]
  130732917: light-harvesting complex II chlorophyll a/b binding protein 2 [K08913]
  Lj2g3v3337560.1: - [K08913]
  Lj0g3v0227359.1: - [K08914]
  Lj0g3v0227369.1: - [K08914]
  Lj3g3v0681380.1: - [K08914]
  Lj0g3v0021579.1: - [K08915]
  Lj6g3v0524040.1: - [K08915]
  Lj6g3v0524040.2: - [K08915]
  130738472: light-harvesting complex II chlorophyll a/b binding protein 5 [K08916]
  Lj2g3v0509060.1: - [K08916]
  130722886: light-harvesting complex II chlorophyll a/b binding protein 6 [K08917]
  Lj1g3v4317650.1: - [K10256; EC 1.14.19.6, 1.14.19.22]
  Lj5g3v2237610.1: - [K10256; EC 1.14.19.6, 1.14.19.22]
  Lj5g3v2237610.2: - [K10256; EC 1.14.19.6, 1.14.19.22]
  130748963: NADH dehydrogenase (ubiquinone) 1 alpha subcomplex subunit 12 [K11352]
  Lj3g3v0642580.1: - [K11352]
  130723700: NADH dehydrogenase (ubiquinone) 1 alpha subcomplex subunit 13 [K11353]
  Lj0g3v0349079.1: - [K11353]
  130717258: light-harvesting complex II chlorophyll a/b binding protein 7 [K14172]
  Lj5g3v0279160.1: - [K14172]
  Lj5g3v0279160.2: - [K14172]
  Lj5g3v0279160.3: - [K14172]
  130747121: photosystem I subunit O [K14332]
  Lj3g3v2982900.1: - [K14332]
  130718937: alpha-1,4-fucosyltransferase [K14412; EC 2.4.1.65]
  Lj2g3v1277780.2: - [K14413; EC 2.4.1.-]
  Lj0g3v0108279.1: - [K15889; EC 3.1.1.-]
  Lj0g3v0108279.2: - [K15889; EC 3.1.1.-]
  Lj0g3v0115339.1: - [K15889; EC 3.1.1.-]
  Lj4g3v2120610.1: - [K25162]
  Lj4g3v2120610.2: - [K25162]
  Lj5g3v2183720.2: - [K25162]

Modules complete in this genome:
  Lysine biosynthesis, DAP aminotransferase pathway, aspartate => lysine (M00527)
  Jasmonic acid biosynthesis (M00113)
  Valine/isoleucine biosynthesis, pyruvate => valine / 2-oxobutanoate => isoleucine (M00019)
  Serine biosynthesis, glycerate-3P => serine (M00020)
  Cysteine biosynthesis, serine => cysteine (M00021)
  Shikimate pathway, phosphoenolpyruvate + erythrose-4P => chorismate (M00022)
  Tryptophan biosynthesis, chorismate => tryptophan (M00023)
  GABA (gamma-Aminobutyrate) shunt (M00027)
  Riboflavin biosynthesis, plants and bacteria, GTP => riboflavin/FMN/FAD (M00125)
  Tetrahydrofolate biosynthesis, GTP => THF (M00126)
  Ethylene biosynthesis, methionine => ethylene (M00368)
  C10-C20 isoprenoid biosynthesis, bacteria (M00364)
  C10-C20 isoprenoid biosynthesis, plants (M00366)
  Histidine biosynthesis, PRPP => histidine (M00026)
  Ornithine biosynthesis, glutamate => ornithine (M00028)
  Pyrimidine degradation, uracil => beta-alanine, thymine => 3-aminoisobutanoate (M00046)
  De novo purine biosynthesis, PRPP + glutamine => IMP (M00048)
  Adenine ribonucleotide biosynthesis, IMP => ADP,ATP (M00049)
  Guanine ribonucleotide biosynthesis, IMP => GDP,GTP (M00050)
  Pyrimidine ribonucleotide biosynthesis, UMP => UDP/UTP,CDP/CTP (M00052)
  Inositol phosphate metabolism, Ins(1,3,4)P3 => phytate (M00132)
  Polyamine biosynthesis, arginine => ornithine => putrescine (M00134)
  Deoxyribonucleotide biosynthesis, ADP/GDP/CDP/UDP => dATP/dGTP/dCTP/dUTP (M00053)
  Methionine salvage pathway (M00034)
  Leucine degradation, leucine => acetoacetate + acetyl-CoA (M00036)
  Tyrosine biosynthesis, chorismate => arogenate => tyrosine (M00040)
  beta-Oxidation, acyl-CoA synthesis (M00086)
  GPI-anchor biosynthesis, core oligosaccharide (M00065)
  Flavanone biosynthesis, phenylalanine => naringenin (M00137)
  Flavonoid biosynthesis, naringenin => pelargonidin (M00138)
  N-glycan precursor biosynthesis (M00055)
  Monolignol biosynthesis, phenylalanine/tyrosine => monolignol (M00039)
  Tyrosine degradation, tyrosine => homogentisate (M00044)
  Succinate dehydrogenase (ubiquinone) (M00148)
  Citrate cycle, first carbon oxidation, oxaloacetate => 2-oxoglutarate (M00010)
  Citrate cycle, second carbon oxidation, 2-oxoglutarate => oxaloacetate (M00011)
  Glyoxylate cycle (M00012)
  Glycolysis, core module involving three-carbon compounds (M00002)
  Gluconeogenesis, oxaloacetate => fructose-6P (M00003)
  Pentose phosphate pathway (Pentose phosphate cycle) (M00004)
  PRPP biosynthesis, ribose-5P => PRPP (M00005)
  Pentose phosphate pathway, oxidative phase, glucose-6P => ribulose-5P (M00006)
  Glycolysis (Embden-Meyerhof pathway), glucose => pyruvate (M00001)
  Abscisic acid biosynthesis, plants, 9'-cis-neoxanthin/9-cis-violaxanthin => abscisic acid (M00372)
  Ascorbate biosynthesis, plants, fructose-6P => ascorbate (M00114)
  NAD biosynthesis, aspartate => quinolinate => NAD (M00115)
  Glutathione biosynthesis, glutamate => glutathione (M00118)
  Fatty acid elongation in endoplasmic reticulum (M00415)
  Pentose phosphate pathway, non-oxidative phase, fructose-6P => ribose-5P (M00007)
  Citrate cycle (TCA cycle, Krebs cycle) (M00009)
  Proline biosynthesis, glutamate => proline (M00015)
  Methionine biosynthesis, aspartate => homoserine => methionine (M00017)
  Threonine biosynthesis, aspartate => homoserine => threonine (M00018)
  Coenzyme A biosynthesis, pantothenate => CoA (M00120)
  Heme biosynthesis, plants and bacteria, glutamate => heme (M00121)
  Biotin biosynthesis, pimeloyl-ACP/CoA => biotin (M00123)
  C5 isoprenoid biosynthesis, mevalonate pathway (M00095)
  C5 isoprenoid biosynthesis, non-mevalonate pathway (M00096)
  Lycopene biosynthesis, geranylgeranyl-PP => lycopene (M00097)
  Acylglycerol degradation (M00098)
  Sphingosine biosynthesis (M00099)
  Sphingosine degradation (M00100)
  C4-dicarboxylic acid cycle, phosphoenolpyruvate carboxykinase type (M00170)
  C4-dicarboxylic acid cycle, NAD - malic enzyme type (M00171)
  C4-dicarboxylic acid cycle, NADP - malic enzyme type (M00172)
  Cytochrome bc1 complex respiratory unit (M00151)
  UDP-Glc biosynthesis, Glc => UDP-Glc (M00549)
  Betaine biosynthesis, choline => betaine (M00555)
  Glycine cleavage system (M00621)
  Assimilatory nitrate reduction, nitrate => ammonia (M00531)
  Photorespiration (M00532)
  N-glycosylation by oligosaccharyltransferase (M00072)
  N-glycan precursor trimming (M00073)
  Isoleucine biosynthesis, threonine => 2-oxobutanoate => isoleucine (M00570)
  Leucine biosynthesis, 2-oxoisovalerate => 2-oxoisocaproate (M00432)
  Pectin degradation (M00081)
  Fatty acid biosynthesis, initiation (M00082)
  Fatty acid biosynthesis, elongation (M00083)
  CAM (Crassulacean acid metabolism), dark (M00168)
  Pyruvate oxidation, pyruvate => acetyl-CoA (M00307)
  beta-Oxidation (M00087)
  Triacylglycerol biosynthesis (M00089)
  Phosphatidylethanolamine (PE) biosynthesis, ethanolamine => PE (M00092)
  Ceramide biosynthesis (M00094)
  Photosystem I (M00163)
  Reductive pentose phosphate cycle (Calvin cycle) (M00165)
  CAM (Crassulacean acid metabolism), light (M00169)
  Arginine biosynthesis, ornithine => arginine (M00844)
  Glycogen biosynthesis, glucose-1P => glycogen/starch (M00854)
  Lipoic acid biosynthesis, plants and bacteria, octanoyl-ACP => dihydrolipoyl-E2/H (M00881)
  Lipoic acid biosynthesis, eukaryotes, octanoyl-ACP => dihydrolipoyl-H (M00882)
  Molybdenum cofactor biosynthesis, GTP => molybdenum cofactor (M00880)
  UDP-GlcNAc biosynthesis, eukaryotes, Fru-6P => UDP-GlcNAc (M00892)
  Phenylalanine biosynthesis, chorismate => arogenate => phenylalanine (M00910)
  Pyrimidine deoxyribonucleotide biosynthesis, UDP => dTTP (M00938)
  Gibberellin A12 biosynthesis, plants, GAPP => GA12 (M00927)
  Flavanone biosynthesis, p-coumaroyl-CoA => liquiritigenin (M00940)
  Proline degradation, proline => glutamate (M00970)
  Proline metabolism (M00972)
  Phytosterol biosynthesis, squalene 2,3-epoxide => campesterol/sitosterol (M00917)
  Phylloquinone biosynthesis, chorismate (+ phytyl-PP) => phylloquinol (M00932)
  Plastoquinone biosynthesis, homogentisate + solanesyl-PP => plastoquinol (M00933)
  Pyridoxal phosphate biosynthesis, R5P + glyceraldehyde-3P + glutamine => pyridoxal-P (M00916)
  Thiamine biosynthesis, plants, AIR (+ NAD+) => TMP/thiamine/TPP (M00897)
  Thiamine salvage pathway, HMP/HET => TMP (M00899)
  Isoflavone biosynthesis, liquiritigenin/naringenin => daidzein/genistein (M00941)
  Pterocarpan biosynthesis, daidzein => medicarpin (M00942)
  Gibberellin A4/A1 biosynthesis, plants, GA12/GA53 => GA4/GA1 (M00928)
  UDP-L-Ara biosynthesis, L-Ala => UDP-L-Ala (M00998)
  GDP-L-Fuc biosynthesis, GDP-Man => GDP-L-Fuc (M01016)
  UDP-Xyl/L-Ara biosynthesis, UDP-Glc => UDP-Xyl => UDP-L-Ala (M00997)
  Lutein biosynthesis, plants, lycopene => lutein (M01040)
  UDP-GlcA/GalA biosynthesis, UDP-Glc => UDP-GlcA => UDP-GalA (M00999)
  Sulfoquinovosyldiacylglycerol (SQDG) biosynthesis, glucose-1P => SQDG (M01048)
  UDP-L-Rha biosynthesis, UDP-Glc => UDP-L-Rha (M01021)
  UDP-GlcA biosynthesis, myo-inositol => GlcA => UDP-GlcA (M00994)
  Xanthophyll cycle (M01046)
  UDP-GlcNAc biosynthesis, GlcNAc => UDP-GlcNAc (M01003)
  GDP-Man biosynthesis, Man => GDP-Man (M01015)
  Assimilatory sulfate reduction, plants, sulfate => H2S (M00987)
  Zeaxanthin biosynthesis, lycopene => beta-carotene => zeaxanthin (M01045)
  GDP-L-Fuc biosynthesis, L-Fuc => GDP-L-Fuc (M01001)
  GDP-Man biosynthesis, Fru-6P => GDP-Man (M01000)
